One subsystem of AGORA2 Bacillus cereus HuB13 1, a genome-scale metabolic model of Bacillus cereus HuB13 1, version 2.01: 77 reactions and 76 genes.

1. 2,3-Cyclic UMP 3-nucleotidohydrolase, EC 3.1.4.16
   2,3-cyclic UMP(1-) + H2O → 3-UMP(2-) + H+  (cytosol)
   Genes: WP_000437446.1 or WP_001171087.1 or IGG_RS18425 or WP_000748647.1 or IGG_RS21955 or IGG_RS24170
   MetaNetX MNXR34

2. 2,3-Cyclic CMP 3-nucleotidohydrolase, EC 3.1.4.16
   2,3-Cyclic CMP + H2O → 3-cmp + H+  (cytosol)
   Genes: WP_000748647.1 or IGG_RS24170 or IGG_RS21955 or WP_000437446.1 or IGG_RS18425 or WP_001171087.1
   MetaNetX MNXR35

3. 2,3-Cyclic AMP 3-nucleotidohydrolase, EC 3.1.4.16
   2,3-Cyclic AMP + H2O → 3-AMP(2-) + H+  (cytosol)
   Genes: IGG_RS24170 or IGG_RS21955 or WP_000748647.1 or WP_001171087.1 or IGG_RS18425 or WP_000437446.1
   MetaNetX MNXR36

4. 2,3-Cyclic GMP 3-nucleotidohydrolase, EC 3.1.4.16
   2,3-Cyclic GMP + H2O → 3-GMP + H+  (cytosol)
   Genes: WP_000437446.1 or IGG_RS18425 or WP_001171087.1 or WP_000748647.1 or IGG_RS21955 or IGG_RS24170
   MetaNetX MNXR37

5. Adenylate Kinase, EC 2.7.4.3
   AMP + ATP ⇌ 2 ADP  (cytosol)
   Genes: 1053208.3.121_17.peg
   Rhea 12976; KEGG R00127; MetaNetX MNXR95450

6. adenylate kinase (Inorganic triphosphate), EC 2.7.4.3
   AMP + triphosphate(5-) ⇌ ADP + Diphosphate  (cytosol)
   Genes: IGG_RS18300 or WP_001048989.1
   MetaNetX MNXR480

7. Adentylate Kinase (GTP), EC 2.7.4.10, 2.7.4.4
   AMP + GTP ⇌ ADP + GDP  (cytosol)
   Genes: 1053208.3.121_17.peg
   MetaNetX MNXR95452

8. Adenylate Cyclase, EC 4.6.1.1
   ATP → 3,5-cyclic AMP(1-) + Diphosphate  (cytosol)
   Genes: IGG_RS05665 or IGG_RS05665
   Rhea 15392; KEGG R00089; MetaNetX MNXR95444

9. ADPribose Diphosphatase, EC 3.6.1.13
   ADPribose + H2O → AMP + 2 H+ + alpha-D-Ribose 5-phosphate  (cytosol)
   Genes: WP_000067041.1 or IGG_RS24030 or WP_000153584.1
   MetaNetX MNXR95480

10. 3, 5-Bisphosphate Nucleotidase, EC 3.1.3.7, 3.1.3.97
   H2O + adenosine 3,5-bismonophosphate(4-) → AMP + phosphate  (cytosol)
   Rhea 10043; KEGG R00188; MetaNetX MNXR96321

11. ATPcytidine 5-Phosphotransferase, EC 2.7.1.213, 2.7.1.48
   ATP + Cytidine → ADP + CMP + H+  (cytosol)
   Genes: IGG_RS25500 or (WP_000106112.1 or IGG_RS20085 or IGG_RS19750 or WP_001080555.1 or WP_000537078.1)
   Rhea 24677; KEGG R00513; MetaNetX MNXR97041

12. cytidine kinase (GTP), EC 2.7.1.213, 2.7.1.48
   Cytidine + GTP → CMP + GDP + H+  (cytosol)
   Genes: IGG_RS25500 or (IGG_RS19750 or WP_000106112.1 or IGG_RS20085 or WP_001080555.1 or WP_000537078.1)
   Rhea 28165; KEGG R00517; MetaNetX MNXR97042

13. Cytidylate Kinase (CMP), EC 2.7.4.14, 2.7.4.25
   ATP + CMP ⇌ ADP + CDP  (cytosol)
   Genes: WP_000361252.1 or IGG_RS07170
   Rhea 11603; KEGG R00512; MetaNetX MNXR97047

14. adenylate kinase (CTP)
   AMP + CTP ⇌ ADP + CDP  (cytosol)
   Genes: 1053208.3.121_17.peg

15. Nucleoside-Diphosphate Kinase (ATP:CDP), EC 2.7.4.6
   ATP + CDP ⇌ ADP + CTP  (cytosol)
   Genes: IGG_RS07260 or WP_000415883.1
   Rhea 25240; KEGG R00570; MetaNetX MNXR101936

16. ribonucleoside-triphosphate reductase (CTP), EC 1.17.4.2
   CTP + Reduced thioredoxin → dCTP + H2O + Oxidized thioredoxin  (cytosol)
   Genes: IGG_RS21470 or WP_000940073.1
   KEGG R02022; MetaNetX MNXR104076

17. adenylate kinase (dCTP)
   AMP + dCTP ⇌ ADP + dCDP  (cytosol)
   Genes: 1053208.3.121_17.peg

18. Cytidylate Kinase (dCMP), EC 2.7.4.13, 2.7.4.14, 2.7.4.25
   ATP + dCMP ⇌ ADP + dCDP  (cytosol)
   Genes: IGG_RS07170 or WP_000361252.1
   Rhea 25097; KEGG R01665; MetaNetX MNXR97053

19. Nucleoside-Diphosphate Kinase (ATP:dCDP), EC 2.7.4.6
   ATP + dCDP ⇌ ADP + dCTP  (cytosol)
   Genes: IGG_RS07260 or WP_000415883.1
   Rhea 27681; KEGG R02326; MetaNetX MNXR101939

20. Ribonucleoside-Diphosphate Reductase (CDP), EC 1.17.4.1
   CDP + Reduced thioredoxin → dCDP + H2O + Oxidized thioredoxin  (cytosol)
   Genes: IGG_RS06445 and unknown gene and IGG_RS06440
   KEGG R02024; MetaNetX MNXR104064

21. Deoxyuridine Kinase (ATP:Deoxyuridine), EC 2.7.1.145, 2.7.1.21
   ATP + Deoxyuridine → ADP + dUMP + H+  (cytosol)
   Genes: (IGG_RS30565 or WP_000280860.1) or WP_000380499.1
   Rhea 28209; KEGG R02099; MetaNetX MNXR97817

22. Thymidylate Synthase, EC 2.1.1.45
   dUMP + 5,10-Methylenetetrahydrofolate → 7,8-Dihydrofolate + dTMP  (cytosol)
   Genes: 1053208.3.2625_20.peg
   KEGG R02101; MetaNetX MNXR104889

23. DTMP Kinase, EC 2.7.4.12, 2.7.4.13, 2.7.4.9
   ATP + dTMP → ADP + dTDP  (cytosol)
   Genes: WP_000677214.1 or IGG_RS10825
   Rhea 13520; KEGG R02094; MetaNetX MNXR97804

24. adenylate kinase (dTTP)
   AMP + dTTP ⇌ ADP + dTDP  (cytosol)
   Genes: 1053208.3.121_17.peg

25. Nucleoside-Diphosphate Kinase (ATP:dTDP), EC 2.7.4.6
   ATP + dTDP ⇌ ADP + dTTP  (cytosol)
   Genes: IGG_RS07260 or WP_000415883.1
   Rhea 27685; KEGG R02093; MetaNetX MNXR101937

26. ATP:dUMP Phosphotransferase, EC 3.2.1.18
   ATP + dUMP ⇌ ADP + dUDP  (cytosol)
   Genes: IGG_RS22835 or WP_001257741.1
   MetaNetX MNXR70065

27. adenylate kinase (dUTP)
   AMP + dUTP ⇌ ADP + dUDP  (cytosol)
   Genes: 1053208.3.121_17.peg

28. Nucleoside-Diphosphate Kinase (ATP:dUDP), EC 2.7.4.6
   ATP + dUDP ⇌ ADP + dUTP  (cytosol)
   Genes: IGG_RS07260 or WP_000415883.1
   Rhea 28585; KEGG R02331; MetaNetX MNXR101938

29. Deoxyuridine Phosphorylase, EC 2.4.2.1, 2.4.2.2, 2.4.2.3, 2.4.2.4
   Deoxyuridine + phosphate ⇌ 2-Deoxy-D-ribose 1-phosphate + uracil  (cytosol)
   Genes: (IGG_RS07000 or IGG_RS23990 or IGG_RS10000) or (IGG_RS23985 or WP_001983022.1 or WP_001243066.1 or IGG_RS08800) or (WP_000110707.1 or WP_001078446.1)
   Rhea 22827; KEGG R02484; MetaNetX MNXR97818

30. Inosine hydrolase, EC 3.2.2.8
   H2O + Inosine → Hypoxanthine + D-ribose  (cytosol)
   Genes: (WP_001223686.1 or IGG_RS19215 or WP_001125064.1 or IGG_RS17475 or IGG_RS21200 or IGG_RS12050 or IGG_RS29275) or WP_001114479.1
   MetaNetX MNXR69281

31. Hypoxanthine:Oxygen Oxidoreductase, EC 1.17.3.2
   H2O + Hypoxanthine + O2 → Hydrogen peroxide + Xanthine  (cytosol)
   Genes: WP_000940073.1

32. Purine-Nucleoside Phosphorylase (Xanthosine), EC 2.4.2.-, 2.4.2.1
   phosphate + xanthosine ⇌ alpha-D-Ribose 1-phosphate + Xanthine  (cytosol)
   Genes: (IGG_RS23990 or IGG_RS07000 or IGG_RS10000) or (WP_001078446.1 or WP_000110707.1)
   Rhea 27641; KEGG R02297; MetaNetX MNXR103349

33. Purine-Nucleoside Phosphorylase (Adenosine), EC 2.4.2.1
   Adenosine + phosphate ⇌ Adenine + alpha-D-Ribose 1-phosphate  (cytosol)
   Genes: (IGG_RS23990 or IGG_RS07000 or IGG_RS10000) or (WP_001078446.1 or WP_000110707.1)
   Rhea 27645; KEGG R01561; MetaNetX MNXR103343

34. adenine deaminase, EC 3.5.4.2
   Adenine + H2O + H+ → Hypoxanthine + Ammonium  (cytosol)
   Genes: IGG_RS19880 or WP_000504436.1
   Rhea 23691; KEGG R01244; MetaNetX MNXR95443

35. Nucleoside-Diphosphate Kinase (ATP:GDP), EC 2.7.4.6
   ATP + GDP ⇌ ADP + GTP  (cytosol)
   Genes: IGG_RS07260 or WP_000415883.1
   Rhea 27689; KEGG R00330; MetaNetX MNXR96119

36. Nucleoside-Diphosphate Kinase (ATP:DIDP), EC 2.7.4.6
   ATP + dIDP ⇌ ADP + dITP(4-)  (cytosol)
   Genes: WP_000415883.1
   Rhea 30942; KEGG R03530; MetaNetX MNXR101934

37. Nucleoside-Diphosphate Kinase (ATP:UDP), EC 2.7.4.6
   ATP + UDP ⇌ ADP + UTP  (cytosol)
   Genes: 1053208.3.1847_16.peg
   Rhea 25101; KEGG R00156; MetaNetX MNXR101935

38. CTP Synthase (NH3), EC 6.3.4.2
   ATP + Ammonium + UTP → ADP + CTP + 2 H+ + phosphate  (cytosol)
   Genes: (IGG_RS30605 or WP_000846982.1) or (WP_000412315.1 or IGG_RS26705)
   Rhea 16600; KEGG R00571; MetaNetX MNXR96944

39. UTPcytidine 5-phosphotransferase, EC 2.7.1.48
   Cytidine + UTP → CMP + H+ + UDP  (cytosol)
   Genes: IGG_RS25500 or (WP_001080555.1 or WP_000537078.1 or IGG_RS19750 or WP_000106112.1 or IGG_RS20085)
   MetaNetX MNXR73672

40. ribonucleoside-triphosphate reductase (UTP), EC 1.17.4.2
   Reduced thioredoxin + UTP → dUTP + H2O + Oxidized thioredoxin  (cytosol)
   Genes: IGG_RS21470 or WP_000940073.1
   KEGG R02023; MetaNetX MNXR104079

41. Uridine triphosphate:AMP phosphotransferase, EC 2.7.4.10
   AMP + UTP ⇌ ADP + UDP  (cytosol)
   Genes: 1053208.3.121_17.peg
   MetaNetX MNXR73615

42. ATP:nucleoside-phosphate phosphotransferase
   ATP + Nucleoside phosphate ⇌ ADP + Nucleoside diphosphate  (cytosol)
   Genes: WP_001257741.1 or IGG_RS22835

43. 5-Nucleotidase (AMP), EC 3.1.3.5
   AMP + H2O → Adenosine + phosphate  (cytosol)
   Genes: IGG_RS20390 or IGG_RS24060
   Rhea 29378; KEGG R00183; MetaNetX MNXR102037

44. Adenosine Kinase, EC 2.7.1.20, 2.7.1.74
   Adenosine + ATP → ADP + AMP + H+  (cytosol)
   Genes: WP_000219309.1 or IGG_RS26475
   Rhea 20827; KEGG R00185; MetaNetX MNXR95456

45. guanosine-3,5-bis(diphosphate) 3-diphosphatase, EC 3.1.7.2
   H2O + Guanosine 3,5-bis(diphosphate) → GDP + Diphosphate  (cytosol)
   Genes: IGG_RS13930
   MetaNetX MNXR69771

46. Ribonucleoside-Diphosphate Reductase (ADP), EC 1.17.4.1
   ADP + Reduced thioredoxin → dADP + H2O + Oxidized thioredoxin  (cytosol)
   Genes: IGG_RS06440 and unknown gene and IGG_RS06445
   KEGG R02017; MetaNetX MNXR104060

47. adenylate kinase (dATP)
   AMP + dATP ⇌ ADP + dADP  (cytosol)
   Genes: 1053208.3.121_17.peg

48. guanylate kinase (GMPdATP), EC 2.7.4.8
   dATP + GMP ⇌ dADP + GDP  (cytosol)
   Genes: IGG_RS22835 or WP_001257741.1
   MetaNetX MNXR69139

49. Nucleoside-Diphosphate Kinase (ATP:dADP), EC 2.7.4.6
   ATP + dADP ⇌ ADP + dATP  (cytosol)
   Genes: IGG_RS07260 or WP_000415883.1
   Rhea 27677; KEGG R01137; MetaNetX MNXR101940

50. ATP:AMP Phosphotransferase Ec:2.7.4.11
   ATP + dAMP(2-) ⇌ ADP + dADP  (cytosol)
   Genes: WP_001048989.1 or IGG_RS18300
   MetaNetX MNXR68634

51. Ribonucleoside-Diphosphate Reductase (GDP), EC 1.17.4.1
   GDP + Reduced thioredoxin → dGDP + H2O + Oxidized thioredoxin  (cytosol)
   Genes: IGG_RS06440 and unknown gene and IGG_RS06445
   KEGG R02019; MetaNetX MNXR104062

52. adenylate kinase (dGTP)
   AMP + dGTP ⇌ ADP + dGDP  (cytosol)
   Genes: 1053208.3.121_17.peg

53. Deoxyguanylate Kinase (dGMP:ATP), EC 2.7.4.12, 2.7.4.13, 2.7.4.8
   ATP + dGMP ⇌ ADP + dGDP  (cytosol)
   Genes: (WP_001257741.1 or IGG_RS22835) or (WP_001257741.1 or IGG_RS22835)
   Rhea 12700; KEGG R02090; MetaNetX MNXR97320

54. Nucleoside-Diphosphate Kinase (ATP:dGDP), EC 2.7.4.6
   ATP + dGDP ⇌ ADP + dGTP  (cytosol)
   Genes: IGG_RS07260 or WP_000415883.1
   Rhea 27693; KEGG R01857; MetaNetX MNXR96118

55. Ribonucleoside-Diphosphate Reductase (UDP), EC 1.17.4.1
   Reduced thioredoxin + UDP → dUDP + H2O + Oxidized thioredoxin  (cytosol)
   Genes: unknown gene and IGG_RS06440 and IGG_RS06445
   KEGG R02018; MetaNetX MNXR104066

56. ribonucleoside-triphosphate reductase (ATP), EC 1.17.4.2
   ATP + Reduced thioredoxin → dATP + H2O + Oxidized thioredoxin  (cytosol)
   Genes: IGG_RS21470 or WP_000940073.1
   KEGG R02014; MetaNetX MNXR104070

57. ribonucleoside-triphosphate reductase (GTP), EC 1.17.4.2
   GTP + Reduced thioredoxin → dGTP + H2O + Oxidized thioredoxin  (cytosol)
   Genes: IGG_RS21470 or WP_000940073.1
   KEGG R02020; MetaNetX MNXR104073

58. Sulfate Adenylyltransferase, EC 2.7.7.4
   ATP + H+ + sulfate → 5-adenylyl sulfate(2-) + Diphosphate  (cytosol)
   Genes: 1053208.3.835_4.peg or 1053208.3.837_11.peg
   KEGG R00529; MetaNetX MNXR104240

59. Adenylyl-Sulfate Kinase, EC 2.7.1.25
   5-adenylyl sulfate(2-) + ATP → ADP + H+ + Phosphoadenosine phosphosulfate  (cytosol)
   Genes: 1053208.3.1756.peg
   Rhea 24155; KEGG R00509; MetaNetX MNXR95159

60. Thymidine Kinase (ATP:Thymidine), EC 2.7.1.145, 2.7.1.21
   ATP + Thymidine → ADP + dTMP + H+  (cytosol)
   Genes: (WP_000280860.1 or IGG_RS30565) or WP_000380499.1
   KEGG R01567; MetaNetX MNXR104885

61. UMP Kinase, EC 2.7.4.14, 2.7.4.22, 2.7.4.4
   ATP + UMP ⇌ ADP + UDP  (cytosol)
   Genes: (WP_001048989.1 or IGG_RS18300) or (IGG_RS22835 or WP_001257741.1)
   KEGG R00158; MetaNetX MNXR105118

62. Adenylosuccinate Synthase, EC 6.3.4.4
   L-aspartate + GTP + IMP → N6-(1,2-Dicarboxyethyl)-AMP + GDP + 2 H+ + phosphate  (cytosol)
   Genes: 1053208.3.6599.peg
   Rhea 15756; KEGG R01135; MetaNetX MNXR95495

63. ITPcytidine 5-phosphotransferase, EC 2.7.4.14
   Cytidine + ITP(3-) → CMP + H+ + IDP(3-)  (cytosol)
   Genes: WP_000361252.1 or IGG_RS07170
   MetaNetX MNXR73711

64. Nucleoside-Diphosphate Kinase (ATP:IDP), EC 2.7.4.6
   ATP + IDP(3-) ⇌ ADP + ITP(3-)  (cytosol)
   Genes: IGG_RS07260 or WP_000415883.1
   Rhea 30350; KEGG R00722; MetaNetX MNXR101941

65. Deoxyadenosine Kinase, EC 2.7.1.145, 2.7.1.74, 2.7.1.76
   ATP + 2-deoxyadenosine → ADP + dAMP(2-) + H+  (cytosol)
   Genes: (IGG_RS00045 or WP_000148218.1 or IGG_RS00050) and (IGG_RS00050 or IGG_RS00045)
   Rhea 23455; KEGG R02089; MetaNetX MNXR97079

66. 5-Nucleotidase (dAMP), EC 3.1.3.5, 3.1.3.89
   dAMP(2-) + H2O → 2-deoxyadenosine + phosphate  (cytosol)
   Genes: IGG_RS20390 or IGG_RS24060
   Rhea 29374; KEGG R02088; MetaNetX MNXR102036

67. Guanylate Kinase (GMP:ATP), EC 2.7.4.8
   ATP + GMP ⇌ ADP + GDP  (cytosol)
   Genes: (IGG_RS22835 or WP_001257741.1) or (IGG_RS22835 or WP_001257741.1)
   Rhea 20783; KEGG R00332; MetaNetX MNXR100144

68. GMP Reductase, EC 1.7.1.7
   GMP + 2 H+ + NADPH → IMP + NADP+ + Ammonium  (cytosol)
   Genes: 1053208.3.6586.peg
   Rhea 17188; KEGG R01134; MetaNetX MNXR100382

69. IMP Dehydrogenase, EC 1.1.1.205
   H2O + IMP + NAD+ → H+ + NADH + Xanthosine 5-phosphate  (cytosol)
   Genes: 1053208.3.249_19.peg
   Rhea 11711; KEGG R01130; MetaNetX MNXR100830

70. GMP Synthase, EC 6.3.5.2
   ATP + L-glutamine + H2O + Xanthosine 5-phosphate → AMP + L-glutamate + GMP + 2 H+ + Diphosphate  (cytosol)
   Genes: 1053208.3.2_17.peg
   Rhea 11683; KEGG R01231; MetaNetX MNXR100384

71. 5-Nucleotidase (GMP), EC 3.1.3.5
   GMP + H2O → Guanosine + phosphate  (cytosol)
   Genes: IGG_RS24060 or IGG_RS20390
   Rhea 27717; KEGG R01227; MetaNetX MNXR100381

72. Guanosine ribohydrolase, EC 3.2.2.1
   Guanosine + H2O → Guanine + D-ribose  (cytosol)
   Genes: IGG_RS17475 or IGG_RS29275 or IGG_RS12050 or IGG_RS21200 or WP_001223686.1 or WP_001125064.1 or IGG_RS19215
   MetaNetX MNXR69180

73. Guanosine Aminohydrolase, EC 3.5.4.15
   Guanosine + H2O + H+ ⇌ Ammonium + xanthosine  (cytosol)
   Genes: IGG_RS06740 or WP_000803961.1
   KEGG R02145; MetaNetX MNXR105466

74. Xanthosine hydrolase, EC 3.2.2.8
   H2O + xanthosine → D-ribose + Xanthine  (cytosol)
   Genes: WP_001223686.1 or WP_001125064.1 or IGG_RS19215 or IGG_RS17475 or IGG_RS12050 or IGG_RS29275 or IGG_RS21200
   MetaNetX MNXR70077

75. 5-Nucleotidase (XMP), EC 3.1.3.5
   H2O + Xanthosine 5-phosphate → phosphate + xanthosine  (cytosol)
   Genes: IGG_RS24060 or IGG_RS20390
   Rhea 28533; KEGG R02719; MetaNetX MNXR102029

76. 5-Nucleotidase (dGMP), EC 3.1.3.5, 3.1.3.89
   dGMP + H2O → Deoxyguanosine + phosphate  (cytosol)
   Genes: IGG_RS20390 or IGG_RS24060
   Rhea 29382; KEGG R01968; MetaNetX MNXR102038

77. ATP:Deoxyguanosine 5-Phosphotransferase, EC 2.7.1.113
   ATP + Deoxyguanosine → ADP + dGMP + H+  (cytosol)
   Genes: ((IGG_RS00045 or IGG_RS00050) and (WP_000148218.1 or IGG_RS00050 or IGG_RS00045)) or (IGG_RS00050 or WP_000148218.1 or IGG_RS00045)
   MetaNetX MNXR1527

Subsystem: Nucleotide interconversion